One subsystem of Model Exported from COBRA Toolbox (emilpaulitz/PCM), a genome-scale metabolic model of an organism or community that the file does not name: 6 reactions and 1 gene.

reaction | equation | compartment | EC | gene rule | PMID
L-Leucine:2-oxoglutarate aminotransferase | alpha-Ketoglutarate, 2-Oxoglutarate + L-Leucine + 0.086095 prot_G00814 => Glutamate + 4-Methyl-2-oxopentanoate | chloroplast | 2.6.1.42 | ATBur_0_3G45090 | -
L-Leucine:2-oxoglutarate aminotransferase (reversible) | Glutamate + 4-Methyl-2-oxopentanoate + 0.148821 prot_G00814 => alpha-Ketoglutarate, 2-Oxoglutarate + L-Leucine | chloroplast | 2.6.1.42 | ATBur_0_3G45090 | -
L-Valine:2-oxoglutarate aminotransferase | alpha-Ketoglutarate, 2-Oxoglutarate + L-Valine + 0.0846951 prot_G00814 => Glutamate + 3-Methyl-2-oxobutanoate | chloroplast | 2.6.1.42 | ATBur_0_3G45090 | -
L-Valine:2-oxoglutarate aminotransferase (reversible) | Glutamate + 3-Methyl-2-oxobutanoate + 0.0598707 prot_G00814 => alpha-Ketoglutarate, 2-Oxoglutarate + L-Valine | chloroplast | 2.6.1.42 | ATBur_0_3G45090 | -
L-Isoleucine:2-oxoglutarate aminotransferase | alpha-Ketoglutarate, 2-Oxoglutarate + H+, proton + L-Isoleucine + 0.0598707 prot_G00814 => Glutamate + (S)-3-Methyl-2-oxopentanoic acid | chloroplast | 2.6.1.42 | ATBur_0_3G45090 | -
L-Isoleucine:2-oxoglutarate aminotransferase (reversible) | Glutamate + (S)-3-Methyl-2-oxopentanoic acid + 0.0598707 prot_G00814 => alpha-Ketoglutarate, 2-Oxoglutarate + H+, proton + L-Isoleucine | chloroplast | 2.6.1.42 | ATBur_0_3G45090 | -

Subsystem: Glucosinolate biosynthesis